Fatty acid biosynthesis in Secundilactobacillus similis DSM 23365 = JCM 2765
Subsystem of Lactobacillus similis DSM 23365 = JCM 2765 (Tjmoutinho/Lactobacillus), a genome-scale metabolic model of Secundilactobacillus similis DSM 23365 = JCM 2765. It holds 19 reactions and 6 genes.
The model file names no subsystems; reactions are grouped by the subsystem or pathway that their identifiers have in BiGG, VMH, KEGG or MetaCyc, so a group may be only a fragment of its pathway.

1. Dodecanoyl-[acyl-carrier protein]:malonyl-CoA C-acyltransferase(decarboxylating, oxoacyl- and enoyl-reducing), EC 1.3.1.9, 2.3.1.86
   NADH + 2 H+ + (2E)-Dodecenoyl-[acp] -> NAD + Dodecanoyl-ACP  (cytosol)
   Genes: 1423804_._3_._peg_._3413

2. dodecanoyl-[acyl-carrier-protein]:malonyl-[acyl-carrier-protein] C-acyltransferase (decarboxylating), EC 2.3.1.179, 2.3.1.180, 2.3.1.41
   Dodecanoyl-ACP + Malonyl-acyl-carrierprotein- -> CO2 + 3-oxotetradecanoyl-acp + ACP  (cytosol)
   Genes: 1423804_._3_._peg_._2647 and 1423804_._3_._peg_._2652

3. [Acyl-carrier-protein] acetyltransferase
   CoA + H+ + hexadecanoyl-acp <-> Palmitoyl-CoA + ACP  (cytosol)
   Genes: 1423804_._3_._peg_._2650

4. Malonyl-CoA:[acyl-carrier-protein] S-malonyltransferase, EC 2.3.1.39, 2.3.1.85, 2.3.1.86
   H+ + Malonyl-CoA + ACP <-> CoA + Malonyl-acyl-carrierprotein-  (cytosol)
   Genes: 1423804_._3_._peg_._2650

5. butyryl-[acyl-carrier protein]:malonyl-[acyl-carrier-protein] C-acyltransferase (decarboxylating), EC 2.3.1.179, 2.3.1.180, 2.3.1.41
   Butyryl-ACP + Malonyl-acyl-carrierprotein- -> CO2 + 3-Oxohexanoyl-[acp] + ACP  (cytosol)
   Genes: 1423804_._3_._peg_._2647 and 1423804_._3_._peg_._2652

6. acetyl-CoA:[acyl-carrier-protein] S-acetyltransferase, EC 2.3.1.179, 2.3.1.180, 2.3.1.38
   Acetyl-CoA + ACP <-> CoA + Acetyl-ACP  (cytosol)
   Genes: 1423804_._3_._peg_._2647 and 1423804_._3_._peg_._2652

7. Acyl-[acyl-carrier-protein]:malonyl-[acyl-carrier-protein] C-acyltransferase (decarboxylating), EC 2.3.1.179, 2.3.1.180, 2.3.1.41
   Malonyl-acyl-carrierprotein- + Acetyl-ACP -> CO2 + Acetoacetyl-ACP + ACP  (cytosol)
   Genes: 1423804_._3_._peg_._2647 and 1423804_._3_._peg_._2652

8. hexanoyl-[acyl-carrier protein]:malonyl-[acyl-carrier-protein] C-acyltransferase (decarboxylating), EC 2.3.1.179, 2.3.1.180, 2.3.1.41
   H+ + Hexanoyl-ACP + Malonyl-acyl-carrierprotein- -> CO2 + 3-oxooctanoyl-acp + ACP  (cytosol)
   Genes: 1423804_._3_._peg_._2647 and 1423804_._3_._peg_._2652

9. Decanoyl-[acyl-carrier protein]:malonyl-[acyl-carrier-protein] C-acyltransferase (decarboxylating), EC 2.3.1.179, 2.3.1.180, 2.3.1.41
   Decanoyl-ACP + Malonyl-acyl-carrierprotein- -> CO2 + 3-oxododecanoyl-acp + ACP  (cytosol)
   Genes: 1423804_._3_._peg_._2647 and 1423804_._3_._peg_._2652

10. Tetradecanoyl-[acyl-carrier protein]:malonyl-[acyl-carrier-protein] C-acyltransferase (decarboxylating), EC 2.3.1.179, 2.3.1.180, 2.3.1.41
   Myristoyl-ACP + Malonyl-acyl-carrierprotein- -> CO2 + 3-oxohexadecanoyl-acp + ACP  (cytosol)
   Genes: 1423804_._3_._peg_._2647 and 1423804_._3_._peg_._2652

11. Octanoyl-[acyl-carrier protein]:malonyl-[acyl-carrier-protein] C-acyltransferase (decarboxylating), EC 2.3.1.179, 2.3.1.180, 2.3.1.41
   Octanoyl-ACP + Malonyl-acyl-carrierprotein- -> CO2 + 3-oxodecanoyl-acp + ACP  (cytosol)
   Genes: 1423804_._3_._peg_._2647 and 1423804_._3_._peg_._2652

12. Decanoyl-[acyl-carrier protein]:malonyl-CoA C-acyltransferase(decarboxylating, oxoacyl- and enoyl-reducing), EC 1.3.1.9, 2.3.1.86
   NADH + 2 H+ + (2E)-Decenoyl-[acp] -> NAD + Decanoyl-ACP  (cytosol)
   Genes: 1423804_._3_._peg_._3413

13. Butyryl-[acyl-carrier protein]:malonyl-CoA C-acyltransferase(decarboxylating, oxoacyl- and enoyl-reducing), EC 1.3.1.9, 2.3.1.86
   NADH + 2 H+ + But-2-enoyl-[acyl-carrier protein] -> NAD + Butyryl-ACP  (cytosol)
   Genes: 1423804_._3_._peg_._3413

14. rxn07579, EC 1.3.1.-, 1.3.1.9
   NADH + H+ + (2E)-Octadecenoyl-[acp] <-> NAD + Stearoyl-[acyl-carrier protein]  (cytosol)
   Genes: 1423804_._3_._peg_._3413

15. Octanoyl-[acyl-carrier protein]:malonyl-CoA C-acyltransferase(decarboxylating, oxoacyl- and enoyl-reducing), EC 1.3.1.9, 2.3.1.86
   NADH + H+ + (2E)-Octenoyl-[acp] -> NAD + Octanoyl-ACP  (cytosol)
   Genes: 1423804_._3_._peg_._3413

16. Palmitate:CoA ligase (AMP-forming), EC 6.2.1.3
   ATP + CoA + Palmitate -> PPi + AMP + H+ + Palmitoyl-CoA  (cytosol)
   Genes: 1423804_._3_._peg_._2097 or 1423804_._3_._peg_._2098

17. Hexadecanoyl-[acyl-carrier protein]:malonyl-CoA C-acyltransferase(decarboxylating, oxoacyl- and enoyl-reducing), EC 1.3.1.9, 2.3.1.86
   NADH + H+ + (2E)-Hexadecenoyl-[acp] -> NAD + hexadecanoyl-acp  (cytosol)
   Genes: 1423804_._3_._peg_._3413

18. Tetradecanoyl-[acyl-carrier protein]:malonyl-CoA C-acyltransferase(decarboxylating, oxoacyl- and enoyl-reducing), EC 1.3.1.9, 2.3.1.86
   NADH + 2 H+ + (2E)-Tetradecenoyl-[acp] -> NAD + Myristoyl-ACP  (cytosol)
   Genes: 1423804_._3_._peg_._3413

19. Hexanoyl-[acyl-carrier protein]:malonyl-CoA C-acyltransferase(decarboxylating, oxoacyl- and enoyl-reducing), EC 1.3.1.9, 2.3.1.86
   NADH + H+ + (2E)-Hexenoyl-[acp] -> NAD + Hexanoyl-ACP  (cytosol)
   Genes: 1423804_._3_._peg_._3413